Cardiolipin Biosynthesis CL(i-14:0/i-14:0/20:0/20:0) (PW594051)

Organism: Bos taurus
Category: Metabolic
Propagated by homology from PW402178

Description:
Cardiolipin (CL) is an important component of the inner mitochondrial membrane where it constitutes about 20% of the total lipid composition. It is essential for the optimal function of numerous enzymes that are involved in mitochondrial energy metabolism (Wikipedia). Cardiolipin biosynthesis occurs mainly in the mitochondria, but there also exists an alternative synthesis route for CDP-diacylglycerol that takes place in the endoplasmic reticulum. This second route may supplement this pathway. All membrane-localized enzymes are coloured dark green in the image. First, dihydroxyacetone phosphate (or glycerone phosphate) from glycolysis is used by the cytosolic enzyme glycerol-3-phosphate dehydrogenase [NAD(+)] to synthesize sn-glycerol 3-phosphate. Second, the mitochondrial outer membrane enzyme glycerol-3-phosphate acyltransferase esterifies an acyl-group to the sn-1 position of sn-glycerol 3-phosphate to form 1-acyl-sn-glycerol 3-phosphate (lysophosphatidic acid or LPA). Third, the enzyme 1-acyl-sn-glycerol-3-phosphate acyltransferase converts LPA into phosphatidic acid (PA or 1,2-diacyl-sn-glycerol 3-phosphate) by esterifying an acyl-group to the sn-2 position of the glycerol backbone. PA is then transferred to the inner mitochondrial membrane to continue cardiolipin synthesis. Fourth, magnesium-dependent phosphatidate cytidylyltransferase catalyzes the conversion of PA into CDP-diacylglycerol. Fifth, CDP-diacylglycerol--glycerol-3-phosphate 3-phosphatidyltransferase synthesizes phosphatidylglycerophosphate (PGP). Sixth, phosphatidylglycerophosphatase and protein-tyrosine phosphatase dephosphorylates PGP to form phosphatidylglycerol (PG). Last, cardiolipin synthase catalyzes the synthesis of cardiolipin by transferring a phosphatidyl group from a second CDP-diacylglycerol to PG. It requires a divalent metal cation cofactor.

Proteins:
Glycerol-3-phosphate dehydrogenase [NAD(+)], cytoplasmic (GPD1, Q5EA88); Glycerol-3-phosphate dehydrogenase [NAD(+)], cytoplasmic (GPD1, Q2HJE6); Phosphatidate cytidylyltransferase 2 (CDS2, A0JNC1); CDP-diacylglycerol--glycerol-3-phosphate 3-phosphatidyltransferase, mitochondrial (PGS1, Q2KJ28); Glycerol-3-phosphate acyltransferase; 1-Acyl-sn-glycerol-3-phosphate acyltransferase epsilon; Phosphatidylglycerophosphatase and protein-tyrosine phosphatase 1; Cardiolipin synthase

Genes in the diagram:
GPAM, AGPAT4, PTPMT1, CRLS1

Metabolites:
CDP-DG(20:0/20:0); CDP-DG(i-14:0/i-14:0); Coenzyme A; Cytidine monophosphate; Cytidine triphosphate; Dihydroxyacetone phosphate; Glycerol 3-phosphate; Hydrogen Ion; Isotetradecanoyl-CoA; LysoPA(i-14:0/0:0); NAD; NADH; PA(i-14:0/i-14:0); PG(16:0/16:0); PGP(i-14:0/i-14:0); Phosphate; Pyrophosphate; Water

Reactions among these elements:
1. Dihydroxyacetone phosphate + NADH => Glycerol 3-phosphate + NAD; enzyme: Glycerol-3-phosphate dehydrogenase [NAD(+)], cytoplasmic (GPD1)
2. Isotetradecanoyl-CoA + Glycerol 3-phosphate => Coenzyme A + LysoPA(i-14:0/0:0); enzyme: Glycerol-3-phosphate acyltransferase
3. LysoPA(i-14:0/0:0) + Isotetradecanoyl-CoA => PA(i-14:0/i-14:0) + Coenzyme A; enzyme: 1-Acyl-sn-glycerol-3-phosphate acyltransferase epsilon
4. Cytidine triphosphate + PA(i-14:0/i-14:0) => Pyrophosphate + CDP-DG(i-14:0/i-14:0); enzyme: Phosphatidate cytidylyltransferase 2
5. CDP-DG(i-14:0/i-14:0) + Glycerol 3-phosphate => PGP(i-14:0/i-14:0) + Cytidine monophosphate; enzyme: CDP-diacylglycerol--glycerol-3-phosphate 3-phosphatidyltransferase, mitochondrial